Cardiolipin Biosynthesis CL(i-16:0/a-17:0/i-24:0/25:0) (PW375151)

Organism: Homo sapiens
Category: Metabolic

Summary:
Cardiolipin (CL) is an important component of the inner mitochondrial membrane where it constitutes about 20% of the total lipid composition. It is essential for the optimal function of numerous enzymes that are involved in mitochondrial energy metabolism (Wikipedia). Cardiolipin biosynthesis occurs mainly in the mitochondria, but there also exists an alternative synthesis route for CDP-diacylglycerol that takes place in the endoplasmic reticulum. This second route may supplement this pathway. All membrane-localized enzymes are coloured dark green in the image. First, dihydroxyacetone phosphate (or glycerone phosphate) from glycolysis is used by the cytosolic enzyme glycerol-3-phosphate dehydrogenase [NAD(+)] to synthesize sn-glycerol 3-phosphate. Second, the mitochondrial outer membrane enzyme glycerol-3-phosphate acyltransferase esterifies an acyl-group to the sn-1 position of sn-glycerol 3-phosphate to form 1-acyl-sn-glycerol 3-phosphate (lysophosphatidic acid or LPA). Third, the enzyme 1-acyl-sn-glycerol-3-phosphate acyltransferase converts LPA into phosphatidic acid (PA or 1,2-diacyl-sn-glycerol 3-phosphate) by esterifying an acyl-group to the sn-2 position of the glycerol backbone. PA is then transferred to the inner mitochondrial membrane to continue cardiolipin synthesis. Fourth, magnesium-dependent phosphatidate cytidylyltransferase catalyzes the conversion of PA into CDP-diacylglycerol. Fifth, CDP-diacylglycerol--glycerol-3-phosphate 3-phosphatidyltransferase synthesizes phosphatidylglycerophosphate (PGP). Sixth, phosphatidylglycerophosphatase and protein-tyrosine phosphatase dephosphorylates PGP to form phosphatidylglycerol (PG). Last, cardiolipin synthase catalyzes the synthesis of cardiolipin by transferring a phosphatidyl group from a second CDP-diacylglycerol to PG. It requires a divalent metal cation cofactor.

Reactions among these elements:
1. Dihydroxyacetone phosphate + NADH => Glycerol 3-phosphate + NAD; catalyst: Glycerol-3-phosphate dehydrogenase [NAD(+)], cytoplasmic (GPD1)

Proteins:
Glycerol-3-phosphate dehydrogenase [NAD(+)], cytoplasmic (GPD1, P21695); 1-Acyl-sn-glycerol-3-phosphate acyltransferase epsilon (AGPAT5, Q9NUQ2); Phosphatidate cytidylyltransferase 2 (CDS2, O95674); CDP-diacylglycerol--glycerol-3-phosphate 3-phosphatidyltransferase, mitochondrial (PGS1, Q32NB8); Phosphatidylglycerophosphatase and protein-tyrosine phosphatase 1 (PTPMT1, Q8WUK0); Cardiolipin synthase (CRLS1, Q9UJA2); Glycerol-3-phosphate acyltransferase

Genes in the diagram:
GPAM

Metabolites:
Anteisoheptadecanoyl-CoA; CDP-DG(i-16:0/a-17:0); Coenzyme A; Cytidine monophosphate; Cytidine triphosphate; Dihydroxyacetone phosphate; Glycerol 3-phosphate; Hydrogen Ion; Isohexadecanoyl-CoA; NAD; NADH; PG(16:0/16:0); Phosphate; Pyrophosphate; Water

References:
PMID 16678169, PMID 21173190, PMID 22409430, PMID 16460752